filtered-Reactions.tbl (DriesClose/Validation-PaRMMoSaHN): streptorubin B biosynthesis
Organism: an organism or community that the file does not name
34 reactions and 8 genes.

1. Butyryl-[acyl-carrier protein]:malonyl-CoA C-acyltransferase(decarboxylating, oxoacyl- and enoyl-reducing) (rxn05322_c0), EC 1.3.1.9
   H+ + NADH + But-2-enoyl-[acyl-carrier protein] → NAD + Butyryl-ACP  (cytosol)
   Genes: EGBHEG_01665 or EGBHEG_01720

2. butyryl-[acyl-carrier protein]:malonyl-[acyl-carrier-protein] C-acyltransferase (decarboxylating) (rxn05346_c0), EC 2.3.1.179, 2.3.1.41
   H+ + Butyryl-ACP + Malonyl-acyl-carrierprotein- → CO2 + 3-Oxohexanoyl-[acp] + ACP  (cytosol)
   Genes: EGBHEG_01720 or EGBHEG_11405 or EGBHEG_18875 or EGBHEG_18895 or EGBHEG_25505 or EGBHEG_25510 or EGBHEG_25580

3. acetyl-CoA:[acyl-carrier-protein] S-acetyltransferase (rxn05349_c0), EC 2.3.1.180
   Acetyl-CoA + ACP ⇌ CoA + Acetyl-ACP  (cytosol)
   Genes: EGBHEG_01720 or EGBHEG_18875 or EGBHEG_25580

4. Acyl-[acyl-carrier-protein]:malonyl-[acyl-carrier-protein] C-acyltransferase (decarboxylating) (rxn05347_c0), EC 2.3.1.179, 2.3.1.41
   H+ + Malonyl-acyl-carrierprotein- + Acetyl-ACP → CO2 + Acetoacetyl-ACP + ACP  (cytosol)
   Genes: EGBHEG_01720 or EGBHEG_11405 or EGBHEG_18875 or EGBHEG_18895 or EGBHEG_25505 or EGBHEG_25510 or EGBHEG_25580

5. Tetradecanoyl-[acyl-carrier protein]:malonyl-CoA C-acyltransferase(decarboxylating, oxoacyl- and enoyl-reducing) (rxn05323_c0), EC 1.3.1.9
   H+ + NADH + (2E)-Tetradecenoyl-[acp] → NAD + Myristoyl-ACP  (cytosol)
   Genes: EGBHEG_01665 or EGBHEG_01720

6. Tetradecanoyl-[acyl-carrier protein]:malonyl-[acyl-carrier-protein] C-acyltransferase (decarboxylating) (rxn05344_c0), EC 2.3.1.179, 2.3.1.41
   H+ + Myristoyl-ACP + Malonyl-acyl-carrierprotein- → CO2 + 3-oxohexadecanoyl-acp + ACP  (cytosol)
   Genes: EGBHEG_01720 or EGBHEG_11405 or EGBHEG_18875 or EGBHEG_18895 or EGBHEG_25505 or EGBHEG_25510 or EGBHEG_25580

7. Dodecanoyl-[acyl-carrier protein]:malonyl-CoA C-acyltransferase(decarboxylating, oxoacyl- and enoyl-reducing) (rxn05324_c0), EC 1.3.1.9
   H+ + NADH + (2E)-Dodecenoyl-[acp] → NAD + Dodecanoyl-ACP  (cytosol)
   Genes: EGBHEG_01665 or EGBHEG_01720

8. dodecanoyl-[acyl-carrier-protein]:malonyl-[acyl-carrier-protein] C-acyltransferase (decarboxylating) (rxn05345_c0), EC 2.3.1.179, 2.3.1.41
   H+ + Dodecanoyl-ACP + Malonyl-acyl-carrierprotein- → CO2 + 3-oxotetradecanoyl-acp + ACP  (cytosol)
   Genes: EGBHEG_01720 or EGBHEG_11405 or EGBHEG_18875 or EGBHEG_18895 or EGBHEG_25505 or EGBHEG_25510 or EGBHEG_25580

9. Octanoyl-[acyl-carrier protein]:malonyl-CoA C-acyltransferase(decarboxylating, oxoacyl- and enoyl-reducing) (rxn05325_c0), EC 1.3.1.9
   H+ + NADH + (2E)-Octenoyl-[acp] → NAD + Octanoyl-ACP  (cytosol)
   Genes: EGBHEG_01665 or EGBHEG_01720

10. Octanoyl-[acyl-carrier protein]:malonyl-[acyl-carrier-protein] C-acyltransferase (decarboxylating) (rxn05343_c0), EC 2.3.1.179, 2.3.1.41
   H+ + Octanoyl-ACP + Malonyl-acyl-carrierprotein- → CO2 + 3-oxodecanoyl-acp + ACP  (cytosol)
   Genes: EGBHEG_01720 or EGBHEG_11405 or EGBHEG_18875 or EGBHEG_18895 or EGBHEG_25505 or EGBHEG_25510 or EGBHEG_25580

11. Hexanoyl-[acyl-carrier protein]:malonyl-CoA C-acyltransferase(decarboxylating, oxoacyl- and enoyl-reducing) (rxn05326_c0), EC 1.3.1.9
   H+ + NADH + (2E)-Hexenoyl-[acp] → NAD + Hexanoyl-ACP  (cytosol)
   Genes: EGBHEG_01665 or EGBHEG_01720

12. hexanoyl-[acyl-carrier protein]:malonyl-[acyl-carrier-protein] C-acyltransferase (decarboxylating) (rxn05350_c0), EC 2.3.1.179, 2.3.1.41
   H+ + Hexanoyl-ACP + Malonyl-acyl-carrierprotein- → CO2 + 3-oxooctanoyl-acp + ACP  (cytosol)
   Genes: EGBHEG_01720 or EGBHEG_11405 or EGBHEG_18875 or EGBHEG_18895 or EGBHEG_25505 or EGBHEG_25510 or EGBHEG_25580

13. Decanoyl-[acyl-carrier protein]:malonyl-CoA C-acyltransferase(decarboxylating, oxoacyl- and enoyl-reducing) (rxn05327_c0), EC 1.3.1.9
   H+ + NADH + (2E)-Decenoyl-[acp] → NAD + Decanoyl-ACP  (cytosol)
   Genes: EGBHEG_01665 or EGBHEG_01720

14. Decanoyl-[acyl-carrier protein]:malonyl-[acyl-carrier-protein] C-acyltransferase (decarboxylating) (rxn05348_c0), EC 2.3.1.179, 2.3.1.41
   H+ + Decanoyl-ACP + Malonyl-acyl-carrierprotein- → CO2 + 3-oxododecanoyl-acp + ACP  (cytosol)
   Genes: EGBHEG_01720 or EGBHEG_11405 or EGBHEG_18875 or EGBHEG_18895 or EGBHEG_25505 or EGBHEG_25510 or EGBHEG_25580

15. Hexadecanoyl-[acyl-carrier protein]:malonyl-CoA C-acyltransferase(decarboxylating, oxoacyl- and enoyl-reducing) (rxn05328_c0), EC 1.3.1.9
   H+ + NADH + (2E)-Hexadecenoyl-[acp] → NAD + hexadecanoyl-acp  (cytosol)
   Genes: EGBHEG_01665 or EGBHEG_01720

16. acyl-[acyl-carrier-protein]:NAD+ oxidoreductase (rxn05994_c0), EC 1.3.1.9
   H+ + NADH + trans-2,3-Dehydroacyl-[acyl-carrier protein] → NAD + Acyl-[acyl-carrier protein]  (cytosol)
   Genes: EGBHEG_01665

17. rxn07579 (rxn07579_c0), EC 1.3.1.9
   H+ + NADH + (2E)-Octadecenoyl-[acp] → NAD + Stearoyl-[acyl-carrier protein]  (cytosol)
   Genes: EGBHEG_01665

18. 3-oxoacyl-[acyl-carrier-protein] synthase (n-C12:1) (rxn07997_c0), EC 2.3.1.179, 2.3.1.41
   H+ + Malonyl-acyl-carrierprotein- + cis-dec-3-enoyl-[acyl-carrier protein] → CO2 + ACP + 3-oxo-cis-dodec-5-enoyl-[acyl-carrier protein]  (cytosol)
   Genes: EGBHEG_11405 or EGBHEG_18895 or EGBHEG_25505 or EGBHEG_25510

19. enoyl-[acyl-carrier-protein] reductase (NADH) (n-C12:1) (rxn08386_c0), EC 1.3.1.9
   H+ + NADH + trans-3-cis-5-dodecenoyl-[acyl-carrier protein] ⇌ NAD + cis-dodec-5-enoyl-[acyl-carrier protein]  (cytosol)
   Genes: EGBHEG_01665

20. 3-oxoacyl-[acyl-carrier-protein] synthase (n-C14:1) (rxn07998_c0), EC 2.3.1.179, 2.3.1.41
   H+ + Malonyl-acyl-carrierprotein- + cis-dodec-5-enoyl-[acyl-carrier protein] → CO2 + ACP + 3-oxo-cis-myristol-7-eoyl-[acyl-carrier protein]  (cytosol)
   Genes: EGBHEG_11405 or EGBHEG_18895 or EGBHEG_25505 or EGBHEG_25510

21. enoyl-[acyl-carrier-protein] reductase (NADH) (n-C14:1) (rxn08390_c0), EC 1.3.1.9
   H+ + NADH + trans-3-cis-7-myristoleoyl-[acyl-carrier protein] ⇌ NAD + Tetradecenoyl-ACP  (cytosol)
   Genes: EGBHEG_01665

22. 3-oxoacyl-[acyl-carrier-protein] synthase (n-C16:1) (rxn08000_c0), EC 2.3.1.179, 2.3.1.41
   H+ + Malonyl-acyl-carrierprotein- + Tetradecenoyl-ACP → CO2 + ACP + 3-oxo-cis-palm-9-eoyl-[acyl-carrier protein]  (cytosol)
   Genes: EGBHEG_11405 or EGBHEG_18895 or EGBHEG_25505 or EGBHEG_25510

23. trans hexadecenoyl-[acp] reductase (rxn08392_c0), EC 1.3.1.9
   H+ + NADH + (2E)-Hexadecenoyl-[acp] → NAD + Palmitoyl-ACP  (cytosol)
   Genes: EGBHEG_01665

24. 3-oxoacyl-[acyl-carrier-protein] synthase (n-C18:0) (rxn08001_c0), EC 2.3.1.179, 2.3.1.41
   H+ + Malonyl-acyl-carrierprotein- + Palmitoyl-ACP → CO2 + ACP + 3-Oxooctadecanoyl-[acyl-carrier protein]  (cytosol)
   Genes: EGBHEG_11405 or EGBHEG_18895 or EGBHEG_25505 or EGBHEG_25510

25. enoyl-[acyl-carrier-protein] reductase (NADH) (n-C16:1) (rxn08394_c0), EC 1.3.1.9
   H+ + NADH + trans-3-cis-9-palmitoleoyl-[acyl-carrier protein] ⇌ NAD + Hexadecenoyl-ACP  (cytosol)
   Genes: EGBHEG_01665

26. 3-oxoacyl-[acyl-carrier-protein] synthase (n-C18:1) (rxn08002_c0), EC 2.3.1.179, 2.3.1.41
   H+ + Malonyl-acyl-carrierprotein- + Hexadecenoyl-ACP → CO2 + ACP + 3-oxo-cis-vacc-11-enoyl-[acyl-carrier protein]  (cytosol)
   Genes: EGBHEG_11405 or EGBHEG_18895 or EGBHEG_25505 or EGBHEG_25510

27. enoyl-[acyl-carrier-protein] reductase (NADH) (n-C18:1) (rxn08398_c0), EC 1.3.1.9
   H+ + NADH + trans-3-cis-11-vacceoyl-[acyl-carrier protein] ⇌ NAD + Octadecenoyl-ACP  (cytosol)
   Genes: EGBHEG_01665

28. beta-ketoacyl-ACP synthase (2) (rxn08766_c0), EC 2.3.1.180
   H+ + Acetyl-CoA + Malonyl-acyl-carrierprotein- → CO2 + CoA + Acetoacetyl-ACP  (cytosol)
   Genes: EGBHEG_18875 or EGBHEG_25580

29. b-ketoacyl synthetase (Iso-C14:0) (rxn13667_c0), EC 2.3.1.179, 2.3.1.41
   12 H+ + 8 NADPH + 4 Malonyl-acyl-carrierprotein- + Iso-C6:0 ACP → 4 H2O + 4 CO2 + 8 NADP + 4 ACP + Iso-C14:0 ACP  (cytosol)
   Genes: EGBHEG_11405 or EGBHEG_18895 or EGBHEG_25505 or EGBHEG_25510

30. b-ketoacyl synthetase (Iso-C15:0) (rxn13668_c0), EC 2.3.1.179, 2.3.1.41
   12 H+ + 8 NADPH + 4 Malonyl-acyl-carrierprotein- + Iso-C7:0 ACP → 4 H2O + 4 CO2 + 8 NADP + 4 ACP + iso-C15:0 ACP  (cytosol)
   Genes: EGBHEG_11405 or EGBHEG_18895 or EGBHEG_25505 or EGBHEG_25510

31. b-ketoacyl synthetase (C15:0) (rxn13669_c0), EC 2.3.1.179, 2.3.1.41
   15 H+ + 10 NADPH + 5 Malonyl-acyl-carrierprotein- + Fatty Acid (n-C5:0 ACP) → 5 H2O + 5 CO2 + 10 NADP + 5 ACP + pentadecanoyl-ACP (n-C15:0ACP)  (cytosol)
   Genes: EGBHEG_11405 or EGBHEG_18895 or EGBHEG_25505 or EGBHEG_25510

32. b-ketoacyl synthetase (Iso-C16:0) (rxn13671_c0), EC 2.3.1.179, 2.3.1.41
   15 H+ + 10 NADPH + 5 Malonyl-acyl-carrierprotein- + Iso-C6:0 ACP → 5 H2O + 5 CO2 + 10 NADP + 5 ACP + Iso-C16:0 ACP  (cytosol)
   Genes: EGBHEG_11405 or EGBHEG_18895 or EGBHEG_25505 or EGBHEG_25510

33. b-ketoacyl synthetase (C17:0) (rxn13673_c0), EC 2.3.1.179, 2.3.1.41
   18 H+ + 12 NADPH + 6 Malonyl-acyl-carrierprotein- + Fatty Acid (n-C5:0 ACP) → 6 H2O + 6 CO2 + 12 NADP + 6 ACP + heptadecanoyl-ACP (n-C17:0ACP)  (cytosol)
   Genes: EGBHEG_11405 or EGBHEG_18895 or EGBHEG_25505 or EGBHEG_25510

34. MALONYL-ACPDECARBOX-RXN (rxn27984_c0), EC 2.3.1.179, 2.3.1.41
   H+ + Malonyl-acyl-carrierprotein- → CO2 + Acetyl-ACP  (cytosol)
   Genes: EGBHEG_11405 or EGBHEG_18895 or EGBHEG_25505 or EGBHEG_25510

Genes: EGBHEG_01665, EGBHEG_01720, EGBHEG_11405, EGBHEG_18875, EGBHEG_18895, EGBHEG_25505, EGBHEG_25510, EGBHEG_25580